1719.86 (emmamglass/PATHGENN): Riboflavin metabolism
Organism: Corynebacterium pseudotuberculosis
10 reactions and 10 genes.
The model file names no subsystems; reactions are grouped by the subsystem or pathway that their identifiers have in BiGG, VMH, KEGG or MetaCyc, so a group may be only a fragment of its pathway.
Identifiers like cpse:CPTA_01689 are KEGG genes, often of other species, which seem to stand in for this genome's matching genes.

1. 5-Amino-6-(5-Phosphoribitylamino)Uracil:Nadp+ 1'-Oxidoreductase, EC 1.1.1.193
   5-Amino-6--5-phosphoribitylaminouracil + NADP <-> NADPH + H+ + 5-Amino-6--5-phosphoribosylaminouracil  (cytosol)
   Genes: cpse:CPTA_01689 or sco:SCO6058

2. 5-amino-6-(5-phosphoribitylamino)uracil phosphatase, EC 3.1.3.-, 3.1.3.104
   H2O + 5-Amino-6--5-phosphoribitylaminouracil -> Phosphate + 4--1-D-Ribitylamino-5-aminouracil  (cytosol)
   Genes: sca:SCA_0579 or pans:FCN45_05455 or jpo:G7058_09715

3. 5-amino-6-(D-ribitylamino)uracil butanedionetransferase, EC 2.5.1.78
   4--1-D-Ribitylamino-5-aminouracil + 3-4-dihydroxy-2-butanone4-phosphate -> 6-7-Dimethyl-8--1-D-ribityllumazine + 2 H2O + Phosphate + H+  (cytosol)
   Genes: cpl:Cp3995_1137

4. 6,7-Dimethyl-8-(1-D-ribityl)lumazine:6,7-dimethyl-8-(1-D-ribityl), EC 2.5.1.9
   H+ + 2 6-7-Dimethyl-8--1-D-ribityllumazine -> Riboflavin + 4--1-D-Ribitylamino-5-aminouracil  (cytosol)
   Genes: cpl:Cp3995_1139

5. ATP:riboflavin 5'-phosphotransferase, EC 2.7.1.26
   Riboflavin + ATP <-> ADP + FMN  (cytosol)
   Genes: cpl:Cp3995_1305 or sbr:SY1_23010

6. ATP:FMN adenylyltransferase, EC 2.7.7.2
   ATP + FMN -> PPi + FAD  (cytosol)
   Genes: cpl:Cp3995_1305 or sbr:SY1_23010

7. Fmn Hydrolase, EC 3.1.3.-, 3.1.3.102, 3.1.3.2
   H2O + FMN -> Phosphate + H+ + Riboflavin  (cytosol)
   Genes: pans:FCN45_05455 or jpo:G7058_09715

8. 3,4-Dihydroxy-2-butanone 4-phosphate synthase, EC 4.1.99.12
   D-Ribulose5-phosphate -> Formate + H+ + 3-4-dihydroxy-2-butanone4-phosphate  (cytosol)
   Genes: cpl:Cp3995_1138

9. GTP 7,8-8,9-dihydrolase (diphosphate-forming), EC 3.5.4.25
   3 H2O + GTP -> PPi + Formate + 3 H+ + 2,5-Diamino-6-(5'-phosphoribosylamino)-4-pyrimidineone  (cytosol)
   Genes: cpl:Cp3995_1138

10. 2,5-Diamino-6-hydroxy-4-(5-phosphoribosylamino)-pyrimidine 2-aminohydrolase, EC 3.5.4.26
   2,5-Diamino-6-(5'-phosphoribosylamino)-4-pyrimidineone + H2O + H+ -> 5-Amino-6--5-phosphoribosylaminouracil + NH3  (cytosol)
   Genes: cpse:CPTA_01689